beta-Lactam resistance - Leisingera sp. NJS201
KEGG pathway lev01501
Organism: Leisingera sp. NJS201 (Prokaryotes > Bacteria > Alphaproteobacteria > Leisingera)
Projected from a reference pathway through KEGG orthologs, so not all of it need apply to this organism.
Class: Human Diseases > Drug resistance: antimicrobial

## Interactions and regulation (reference wiring, genes placed by orthology)
* nagZ indirectly inhibits ETW23_04110 [blaI].
* ETW23_20990 [ompU] activates beta-Lactam antibiotics.
* beta-Lactam antibiotics inhibits ETW23_07465 [mrcA], mrdA, ETW23_06390 [ftsI] and ETW23_13185 [tolC].

## Genes
* ETW23_20990: porin [K08720]
* nagZ (ETW23_11695): beta-N-acetylhexosaminidase [K01207; EC 3.2.1.52]
* ETW23_04110: BlaI/MecI/CopY family transcriptional regulator [K02171]
* ETW23_13185: transporter [K12340]
* ETW23_07465: PBP1A family penicillin-binding protein [K05366; EC 2.4.99.28, 3.4.16.4]
* mrdA (ETW23_01545): penicillin-binding protein 2 [K05515; EC 3.4.16.4]
* ETW23_06390: penicillin-binding protein 2 [K03587; EC 3.4.16.4]
